pyrimidine deoxyribonucleotides de novo biosynthesis III in an organism or community that the file does not name
Subsystem of miBC2022_Pumilibacter_muris_CLA_AA_M08-draft (thh32/MiMiC2), a genome-scale metabolic model of an organism or community that the file does not name. It holds 17 reactions and 21 genes.

- H2O + ATP -> H+ + ADP + Phosphate in the cytosol. ATP phosphohydrolase (protein-secreting) (EC 7.6.2.2, 3.6.3.44), encoded by (NODE_1_length_542186_cov_348.989008_109847_111376 or NODE_1_length_542186_cov_348.989008_492457_490946 or NODE_5_length_212698_cov_356.816241_1771_3120) and (NODE_1_length_542186_cov_348.989008_489968_488649 or NODE_1_length_542186_cov_348.989008_111453_112826) and NODE_1_length_542186_cov_348.989008_216262_217014 and (NODE_1_length_542186_cov_348.989008_58261_59385 or NODE_2_length_407529_cov_358.911617_289213_290937 or NODE_2_length_407529_cov_358.911617_291027_292712 or NODE_5_length_212698_cov_356.816241_20011_18896 or NODE_5_length_212698_cov_356.816241_179085_179843 or NODE_6_length_177743_cov_364.781247_43700_45442 or NODE_6_length_177743_cov_364.781247_41911_43662 or NODE_6_length_177743_cov_364.781247_7740_9539 or NODE_6_length_177743_cov_364.781247_78807_80462 or NODE_6_length_177743_cov_364.781247_9547_11436 or NODE_6_length_177743_cov_364.781247_119611_120558 or NODE_7_length_161188_cov_341.758775_79332_77698) and NODE_2_length_407529_cov_358.911617_183809_180999.
- H2O + NAD -> 2 H+ + AMP + Nicotinamide ribonucleotide in the cytosol. NAD+ phosphohydrolase (EC 3.6.1.23, 3.6.1.9, 3.6.1.19), encoded by NODE_11_length_57146_cov_369.013037_22673_23959.
- H2O + FAD -> 2 H+ + AMP + FMN in the cytosol. FAD nucleotidohydrolase (EC 3.6.1.23, 3.6.1.9, 3.6.1.19), encoded by NODE_11_length_57146_cov_369.013037_22673_23959.
- H2O + UDP-glucose -> 2 H+ + UMP + Glucose-1-phosphate in the cytosol. UDP-glucose glucophosphohydrolase (EC 3.6.1.23, 3.6.1.9, 3.6.1.19), encoded by NODE_11_length_57146_cov_369.013037_22673_23959.
- H2O + GTP -> 2 H+ + PPi + GMP in the cytosol. GTP diphosphohydrolase (diphosphate-forming) (EC 3.6.1.23, 3.6.1.9, 3.6.1.19), encoded by NODE_11_length_57146_cov_369.013037_22673_23959.
- H2O + 3-phosphoadenylylsulfate -> 2 H+ + Adenosine 3-5-bisphosphate + Sulfate in the cytosol. 3'-phosphoadenylyl-sulfate sulfohydrolase (EC 3.6.1.23, 3.6.1.9, 3.6.1.19), encoded by NODE_11_length_57146_cov_369.013037_22673_23959.
- H2O + UTP -> 2 H+ + PPi + UMP in the cytosol. Uridine triphosphate pyrophosphohydrolase (EC 3.6.1.23, 3.6.1.9, 3.6.1.19), encoded by NODE_11_length_57146_cov_369.013037_22673_23959.
- H2O + ITP -> 2 H+ + PPi + IMP in the cytosol. Inosine 5'-triphosphate pyrophosphohydrolase (EC 3.6.1.23, 3.6.1.9, 3.6.1.19), encoded by NODE_11_length_57146_cov_369.013037_22673_23959.
- H2O + dGTP -> 2 H+ + PPi + dGMP in the cytosol. 2'-Deoxyguanosine 5'-triphosphate diphosphohydrolase (EC 3.6.1.23, 3.6.1.9, 3.6.1.19), encoded by NODE_11_length_57146_cov_369.013037_22673_23959.
- H2O + dUTP -> 2 H+ + PPi + dUMP in the cytosol. dUTP nucleotidohydrolase (EC 3.6.1.23, 3.6.1.9, 3.6.1.19), encoded by NODE_11_length_57146_cov_369.013037_22673_23959.
- 5-10-Methylenetetrahydrofolate + dUMP + FADH2 -> H+ + FAD + Tetrahydrofolate + dTMP in the cytosol. 5,10-methylenetetrahydrofolate,NADPH:dUMP C-methyltransferase (EC 2.1.1.148), encoded by NODE_4_length_220726_cov_371.739609_11527_10838.
- H2O + XTP -> 2 H+ + PPi + XMP in the cytosol. XTP pyrophosphohydrolase (EC 3.6.1.23, 3.6.1.9, 3.6.1.19), encoded by NODE_11_length_57146_cov_369.013037_22673_23959.
- H2O + Deamido-NAD -> 2 H+ + AMP + Nicotinate ribonucleotide in the cytosol. Deamino-NAD+ nucleotidohydrolase (EC 3.6.1.23, 3.6.1.9, 3.6.1.19), encoded by NODE_11_length_57146_cov_369.013037_22673_23959.
- H2O + Dephospho-CoA -> 2 H+ + AMP + Phosphopantetheine in the cytosol. Dephospho-CoA nucleotidohydrolase (EC 3.6.1.23, 3.6.1.9, 3.6.1.19), encoded by NODE_11_length_57146_cov_369.013037_22673_23959.
- H2O + dITP -> 2 H+ + PPi + dIMP in the cytosol. 2'-Deoxyinosine-5'-triphosphate pyrophosphohydrolase (EC 3.6.1.23, 3.6.1.9, 3.6.1.19), encoded by NODE_11_length_57146_cov_369.013037_22673_23959.
- H2O + Dinucleotide -> 2 Mononucleotide in the cytosol. Dinucleotide nucleotidohydrolase (EC 3.6.1.23, 3.6.1.9, 3.6.1.19), encoded by NODE_11_length_57146_cov_369.013037_22673_23959.
- H2O + 6-Thioinosine-5'-triphosphate -> H+ + PPi + 6-Thioinosine 5'-monophosphate in the cytosol. inosine triphosphate pyrophosphatase (EC 3.6.1.23, 3.6.1.9, 3.6.1.19), encoded by NODE_11_length_57146_cov_369.013037_22673_23959.

Genes: NODE_1_length_542186_cov_348.989008_109847_111376, NODE_1_length_542186_cov_348.989008_492457_490946, NODE_5_length_212698_cov_356.816241_1771_3120, NODE_1_length_542186_cov_348.989008_489968_488649, NODE_1_length_542186_cov_348.989008_111453_112826, NODE_1_length_542186_cov_348.989008_216262_217014, NODE_1_length_542186_cov_348.989008_58261_59385, NODE_2_length_407529_cov_358.911617_289213_290937, NODE_2_length_407529_cov_358.911617_291027_292712, NODE_5_length_212698_cov_356.816241_20011_18896, NODE_5_length_212698_cov_356.816241_179085_179843, NODE_6_length_177743_cov_364.781247_43700_45442, NODE_6_length_177743_cov_364.781247_41911_43662, NODE_6_length_177743_cov_364.781247_7740_9539, NODE_6_length_177743_cov_364.781247_78807_80462, NODE_6_length_177743_cov_364.781247_9547_11436, NODE_6_length_177743_cov_364.781247_119611_120558, NODE_7_length_161188_cov_341.758775_79332_77698, NODE_2_length_407529_cov_358.911617_183809_180999, NODE_11_length_57146_cov_369.013037_22673_23959, NODE_4_length_220726_cov_371.739609_11527_10838